SRR9220659.asm1 (Gibbons-Lab/2021_microbiome_course_data): Arginine and proline metabolism
Organism: an organism or community that the file does not name
58 reactions and 56 genes.
The model file names no subsystems; reactions are grouped by the subsystem or pathway that their identifiers have in BiGG, VMH, KEGG or MetaCyc, so a group may be only a fragment of its pathway.

1. Acetylornithine deacetylase, EC 3.5.1.14, 3.5.1.16
   N2-Acetyl-L-ornithine + H2O → Acetate + Ornithine  (cytosol)
   Genes: k141_25_76 or k141_89_127

2. Ornithine carbamoyltransferase, EC 2.1.3.3
   Carbamoyl phosphate + Ornithine ⇌ L-Citrulline + H+ + Phosphate  (cytosol)
   Genes: k141_178_20

3. Argininosuccinate synthase, EC 6.3.4.5
   L-Aspartate + ATP + L-Citrulline → AMP + N(omega)-(L-Arginino)succinate + H+ + Diphosphate  (cytosol)
   Genes: k141_111_156 or k141_89_130

4. Argininosuccinate lyase, EC 4.3.2.1
   N(omega)-(L-Arginino)succinate ⇌ L-Arginine + Fumarate  (cytosol)
   Genes: k141_111_156 or k141_89_130

5. Arginine decarboxylase, EC 4.1.1.19
   L-Arginine + H+ → Agmatine + CO2  (cytosol)
   Genes: k141_133_108 or k141_172_38

6. Agmatinase, EC 3.5.3.11
   Agmatine + H2O → Putrescine + Urea  (cytosol)
   Genes: k141_172_40

7. Putrescine Transaminase, EC 2.6.1.29, 2.6.1.82
   2-Oxoglutarate + Putrescine → 4-Aminobutanal + L-Glutamate  (cytosol)
   Genes: k141_111_62 or k141_172_336

8. Aminobutyraldehyde dehydrogenase, EC 1.2.1.-, 1.2.1.19, 1.2.1.3
   4-Aminobutanal + H2O + Nicotinamide adenine dinucleotide → 4-Aminobutanoate + 2 H+ + Nicotinamide adenine dinucleotide - reduced  (cytosol)
   Genes: k141_193_135 or k141_25_133 or k141_25_50 or k141_78_44 or k141_87_196

9. 4-aminobutyrate transaminase, EC 2.6.1.19
   4-Aminobutanoate + 2-Oxoglutarate → L-Glutamate + Succinic semialdehyde  (cytosol)
   Genes: k141_172_336 or k141_193_137 or k141_25_52

10. N-acetylglutamate synthase, EC 2.3.1.1
   Acetyl-CoA + L-Glutamate → N-Acetyl-L-glutamate + Coenzyme A + H+  (cytosol)
   Genes: k141_172_183 or k141_25_139

11. Acetylglutamate kinase, EC 2.7.2.8
   N-Acetyl-L-glutamate + ATP → N-Acetyl-L-glutamyl 5-phosphate + ADP  (cytosol)
   Genes: k141_89_129

12. N-acetyl-g-glutamyl-phosphate reductase, EC 1.2.1.38
   N-Acetyl-L-glutamate 5-semialdehyde + Nicotinamide adenine dinucleotide phosphate + Phosphate ⇌ N-Acetyl-L-glutamyl 5-phosphate + H+ + Nicotinamide adenine dinucleotide phosphate - reduced  (cytosol)
   Genes: k141_89_128

13. Acetylornithine transaminase, EC 2.6.1.11
   N2-Acetyl-L-ornithine + 2-Oxoglutarate ⇌ N-Acetyl-L-glutamate 5-semialdehyde + L-Glutamate  (cytosol)
   Genes: k141_111_62 or k141_172_336 or k141_193_137 or k141_25_52 or k141_43_192

14. N-acetylornithine deacetylase
   N-Acetyl-L-glutamate 5-semialdehyde + H2O → Acetate + L-Glutamate 5-semialdehyde  (cytosol)
   Genes: k141_89_127

15. L-glutamate 5-semialdehyde dehydratase (spontaneous)
   L-Glutamate 5-semialdehyde → 1-Pyrroline-5-carboxylate + H2O + H+  (cytosol)
   Genes: none (spontaneous)

16. 1-pyrroline-5-carboxylate dehydrogenase, EC 1.2.1.88, 1.5.1.12
   1-Pyrroline-5-carboxylate + 2 H2O + Nicotinamide adenine dinucleotide → L-Glutamate + H+ + Nicotinamide adenine dinucleotide - reduced  (cytosol)
   Genes: k141_151_62

17. Glutamate 5-kinase, EC 2.7.2.11
   ATP + L-Glutamate → ADP + L-Glutamate 5-phosphate  (cytosol)
   Genes: k141_214_59 or k141_214_60

18. Glutamate-5-semialdehyde dehydrogenase, EC 1.2.1.41
   L-Glutamate 5-phosphate + H+ + Nicotinamide adenine dinucleotide phosphate - reduced → L-Glutamate 5-semialdehyde + Nicotinamide adenine dinucleotide phosphate + Phosphate  (cytosol)
   Genes: k141_214_60

19. Ornithine transaminase, EC 2.6.1.13
   2-Oxoglutarate + Ornithine ⇌ L-Glutamate 5-semialdehyde + L-Glutamate  (cytosol)
   Genes: k141_111_62 or k141_193_137 or k141_43_192

20. 2-keto-4-methylthiobutyrate transamination, EC 2.6.1.5, 2.6.1.57
   2-keto-4-methylthiobutyrate + L-Glutamate → 2-Oxoglutarate + L-Methionine  (cytosol)
   Genes: k141_133_48

21. L erythro 4 Hydroxyglutamate2 oxoglutarate aminotransferase, EC 2.6.1.23
   2-Oxoglutarate + L erythro 4 Hydroxyglutamate → 4 Hydroxy 2 oxoglutarate + L-Glutamate  (cytosol)
   Genes: k141_133_48 or k141_155_93 or k141_193_11 or k141_213_130 or k141_25_128 or k141_98_132

22. Succinylornithine transaminase, EC 2.6.1.81
   2-Oxoglutarate + N2-Succinyl-L-ornithine → L-Glutamate + N2-Succinyl-L-glutamate 5-semialdehyde  (cytosol)
   Genes: k141_193_137 or k141_43_192

23. Succinylglutamic semialdehyde dehydrogenase, EC 1.2.1.71
   H2O + Nicotinamide adenine dinucleotide + N2-Succinyl-L-glutamate 5-semialdehyde → 2 H+ + Nicotinamide adenine dinucleotide - reduced + N2-Succinyl-L-glutamate  (cytosol)
   Genes: k141_193_135

24. Succinylglutamate desuccinylase, EC 3.5.1.96
   H2O + N2-Succinyl-L-glutamate → L-Glutamate + Succinate  (cytosol)
   Genes: k141_193_133

25. Glutamate 5 semialdehyde dehydrogenase, EC 1.2.1.41
   L-Glutamate 5-phosphate + H+ + Nicotinamide adenine dinucleotide - reduced → L-Glutamate 5-semialdehyde + Nicotinamide adenine dinucleotide + Phosphate  (cytosol)
   Genes: k141_214_60

26. Pyrroline-5-carboxylate reductase, EC 1.5.1.2
   1-Pyrroline-5-carboxylate + 2 H+ + Nicotinamide adenine dinucleotide phosphate - reduced → Nicotinamide adenine dinucleotide phosphate + L-Proline  (cytosol)
   Genes: k141_87_127

27. Proline dehydrogenase, EC 1.5.-.-, 1.5.99.8
   Flavin adenine dinucleotide oxidized + L-Proline → 1-Pyrroline-5-carboxylate + Flavin adenine dinucleotide reduced + H+  (cytosol)
   Genes: k141_151_62

28. Pyrroline-5-carboxylate reductase(nadh), EC 1.5.1.2, 1.5.99.8
   1-Pyrroline-5-carboxylate + 2 H+ + Nicotinamide adenine dinucleotide - reduced → Nicotinamide adenine dinucleotide + L-Proline  (cytosol)
   Genes: k141_87_127

29. Proline dehydrogenase (q8)
   L-Proline + Ubiquinone-8 → 1-Pyrroline-5-carboxylate + H+ + Ubiquinol-8  (cytosol)
   Genes: k141_151_62

30. PROR
   L-Proline ⇌ D-Proline + H+  (cytosol)

31. Succinate-semialdehyde dehydrogenase (NAD), EC 1.2.1.16, 1.2.1.24
   H2O + Nicotinamide adenine dinucleotide + Succinic semialdehyde → 2 H+ + Nicotinamide adenine dinucleotide - reduced + Succinate  (cytosol)
   Genes: k141_111_110 or k141_115_22 or k141_16_20 or k141_172_337

32. Succinate-semialdehyde dehydrogenase (NADP), EC 1.2.1.16, 1.2.1.79
   H2O + Nicotinamide adenine dinucleotide phosphate + Succinic semialdehyde → 2 H+ + Nicotinamide adenine dinucleotide phosphate - reduced + Succinate  (cytosol)
   Genes: k141_115_22 or k141_138_54 or k141_16_20 or k141_172_337

33. Spermidine synthase, EC 2.5.1.16
   S-Adenosylmethioninamine + Putrescine → 5-Methylthioadenosine + H+ + Spermidine  (cytosol)
   Genes: k141_50_284

34. Methylthioadenosine nucleosidase, EC 3.2.2.16, 3.2.2.9
   5-Methylthioadenosine + H2O → 5-Methylthio-D-ribose + Adenine  (cytosol)
   Genes: k141_50_322

35. 5-methylthioribose kinase, EC 2.7.1.100
   5-Methylthio-D-ribose + ATP → 5-Methylthio-5-deoxy-D-ribose 1-phosphate + ADP + H+  (cytosol)
   Genes: k141_17_5

36. 5-methylthioribose-1-phosphate isomerase, EC 5.3.1.23
   5-Methylthio-5-deoxy-D-ribose 1-phosphate ⇌ 5-Methylthio-5-deoxy-D-ribulose 1-phosphate  (cytosol)
   Genes: k141_17_5 or k141_17_6

37. 5-Methylthio-5-deoxy-D-ribulose 1-phosphate dehydratase, EC 4.2.1.109
   5-Methylthio-5-deoxy-D-ribulose 1-phosphate → 2,3-diketo-5-methylthio-1-phosphopentane + H2O  (cytosol)

38. Glutathionylspermidine synthetase, EC 6.3.1.8, 6.3.1.9
   ATP + Reduced glutathione + Spermidine → ADP + Glutathionylspermidine + H+ + Phosphate  (cytosol)
   Genes: k141_131_60

39. Glutathionylspermidine amidase, EC 3.5.1.-, 3.5.1.78
   Glutathionylspermidine + H2O → Reduced glutathione + Spermidine  (cytosol)
   Genes: k141_131_60

40. Arginine racemase
   L-Arginine ⇌ D-Arginine  (cytosol)
   Genes: k141_133_47

41. Arginine succinyltransferase, EC 2.3.1.109
   L-Arginine + Succinyl-CoA → Coenzyme A + H+ + N2-Succinyl-L-arginine  (cytosol)
   Genes: k141_193_136

42. Succinylarginine dihydrolase, EC 3.5.3.23
   2 H2O + 2 H+ + N2-Succinyl-L-arginine → CO2 + 2 Ammonium + N2-Succinyl-L-ornithine  (cytosol)
   Genes: k141_193_134

43. Ornithine carbamoyltransferase  catabolic
   L-Citrulline + H+ + Phosphate → Carbamoyl phosphate + Ornithine  (cytosol)
   Genes: k141_178_20

44. Ornithine Decarboxylase, EC 4.1.1.17
   H+ + Ornithine → CO2 + Putrescine  (cytosol)
   Genes: k141_172_10 or k141_172_162

45. Adenosylmethionine decarboxylase, EC 4.1.1.50
   S-Adenosyl-L-methionine + H+ → S-Adenosylmethioninamine + CO2  (cytosol)
   Genes: k141_50_283

46. Aminopeptidase (pro-gly)
   H2O + L-Prolinylglycine → Glycine + L-Proline  (cytosol)
   Genes: k141_178_14 or k141_1_75 or k141_213_134 or k141_214_54

47. Arginine decarboxylase, EC 4.1.1.19
   L-Arginine + H+ → Agmatine + CO2  (periplasm)
   Genes: k141_172_38

48. Carbamoyl-phosphate synthase (glutamine-hydrolysing), EC 6.3.5.5
   2 ATP + L-Glutamine + H2O + Bicarbonate → 2 ADP + Carbamoyl phosphate + L-Glutamate + 2 H+ + Phosphate  (cytosol)
   Genes: k141_178_28 or k141_50_198 or k141_50_199 or (k141_50_198 and k141_50_199)

49. Oxoarginine decarboxylase, EC 4.1.1.75
   2-Oxoarginine + H+ → CO2 + 4-Guanidinobutanal  (cytosol)

50. 4 Guanidinobutanoate, EC 1.2.1.54
   4-Guanidinobutanal + H2O + Nicotinamide adenine dinucleotide → 4 Guanidinobutanoate + 2 H+ + Nicotinamide adenine dinucleotide - reduced  (cytosol)
   Genes: k141_25_50

51. 4-Guanidinobutanoate amidinohydrolase, EC 3.5.3.7
   4 Guanidinobutanoate + H2O → 4-Aminobutanoate + Urea  (cytosol)
   Genes: k141_172_40

52. L hydroxyproline reductase  NAD, EC 1.5.1.12, 1.5.1.2
   L 1 Pyrroline 3 hydroxy 5 carboxylate + 2 H+ + Nicotinamide adenine dinucleotide - reduced → Trans 4 Hydroxy L proline + Nicotinamide adenine dinucleotide  (cytosol)
   Genes: k141_87_127

53. L hydroxyproline reductase  NADP, EC 1.5.1.12, 1.5.1.2
   L 1 Pyrroline 3 hydroxy 5 carboxylate + 2 H+ + Nicotinamide adenine dinucleotide phosphate - reduced ⇌ Trans 4 Hydroxy L proline + Nicotinamide adenine dinucleotide phosphate  (cytosol)
   Genes: k141_87_127

54. Trans-4-Hydroxy-L-proline:NAD+ 5-oxidoreductase Arginine and proline metabolism EC:1.5.1.2, EC 1.5.1.12
   Trans 4 Hydroxy L proline + Nicotinamide adenine dinucleotide ⇌ L 1 Pyrroline 3 hydroxy 5 carboxylate + 2 H+ + Nicotinamide adenine dinucleotide - reduced  (cytosol)
   Genes: k141_151_62

55. L-1-pyrroline-3-hydroxy-5-carboxylate dehydrogenase, EC 1.2.1.88, 1.5.1.12
   L 1 Pyrroline 3 hydroxy 5 carboxylate + 2 H2O + Nicotinamide adenine dinucleotide → L erythro 4 Hydroxyglutamate + H+ + Nicotinamide adenine dinucleotide - reduced  (cytosol)
   Genes: k141_151_62

56. PY5CCR
   L 1 Pyrroline 3 hydroxy 5 carboxylate + Nicotinamide adenine dinucleotide - reduced + 2 H+ → Trans 4 Hydroxy L proline + Nicotinamide adenine dinucleotide  (cytosol)
   Genes: k141_87_127

57. PY5CCR2
   L 1 Pyrroline 3 hydroxy 5 carboxylate + Nicotinamide adenine dinucleotide phosphate - reduced + 2 H+ → Trans 4 Hydroxy L proline + Nicotinamide adenine dinucleotide phosphate  (cytosol)
   Genes: k141_87_127

58. PY5CDHE
   L 1 Pyrroline 3 hydroxy 5 carboxylate + 2 H2O + Nicotinamide adenine dinucleotide phosphate → L erythro 4 Hydroxyglutamate + H+ + Nicotinamide adenine dinucleotide phosphate - reduced  (cytosol)
   Genes: k141_151_62